Lipopolysaccharide biosynthesis in Salmonella enterica subsp enterica serovar Montevideo str 556152
Subsystem of AGORA2 Salmonella enterica subsp enterica serovar Montevideo str 556152, a genome-scale metabolic model of Salmonella enterica subsp enterica serovar Montevideo str 556152, version 2.01. It holds 30 reactions and 32 genes.

1. 3-deoxy-D-manno-octulosonic-acid 8-phosphate synthease, reversible (KDOPSr), EC 2.5.1.55
   D-Arabinose 5-phosphate + H2O + Phosphoenolpyruvate ⇌ 3-Deoxy-D-manno-octulosonate 8-phosphate + phosphate  (cytosol)
   Genes: SEEM6152_RS25770

2. 3-deoxy-manno-octulosonate-8-phosphatase (KDOPP), EC 3.1.3.45
   H2O + 3-Deoxy-D-manno-octulosonate 8-phosphate → 3-Deoxy-D-manno-2-octulosonate + phosphate  (cytosol)
   Genes: SEEM6152_RS38215

3. 3-deoxy-manno-octulosonate cytidylyltransferase (KDOCT2), EC 2.7.7.38
   CTP + 3-Deoxy-D-manno-2-octulosonate → CMP-3-deoxy-D-manno-octulosonate + Diphosphate  (cytosol)
   Genes: (SEEM6152_RS37360 or WP_000011576.1) or (SEEM6152_RS33510 or WP_000922425.1)

4. 3-deoxy-D-manno-octulosonic acid transferase (CDOSKT), EC 2.4.99.13
   CMP-3-deoxy-D-manno-octulosonate + KDO-lipid IV(A) ⇌ CMP + H+ + KDO(2)-lipid IV(A)  (cytosol)

5. Endotoxin Synthesis (lauroyl transferase) (EDTXS1), EC 2.3.1.-
   Dodecanoyl-ACP (n-C12:0ACP) + KDO(2)-lipid IV(A) → acyl carrier protein + KDO(2)-lipid IV(A) with laurate  (cytosol)
   Genes: SEEM6152_RS45825 or SEEM6152_RS41230 or WP_000163971.1 or SEEM6152_RS25325

6. Endotoxin Synthesis (myristoyl transferase) (EDTXS2), EC 2.3.1.-
   KDO(2)-lipid IV(A) with laurate + Myristoyl-ACP (n-C14:0ACP) → acyl carrier protein + KDO(2)-lipid (A)  (cytosol)
   Genes: WP_000448401.1

7. heptosyltransferase I (LPS core synthesis) (HEPT1), EC 2.4.1.-
   ADP-L-glycero-D-manno-heptose + KDO(2)-lipid (A) → ADP + H+ + heptosyl-kdo2-lipidA  (cytosol)
   Genes: SEEM6152_RS42300

8. heptosyltransferase II (LPS core synthesis) (HEPT2), EC 2.4.1.-
   ADP-L-glycero-D-manno-heptose + heptosyl-kdo2-lipidA → ADP + H+ + heptosyl-heptosyl-kdo2-lipidA  (cytosol)
   Genes: SEEM6152_RS42305

9. LPS heptose kinase I (LPS core synthesis) (HEPK1), EC 2.7.1.166
   ATP + heptosyl-heptosyl-kdo2-lipidA → ADP + H+ + phospho-heptosyl-heptosyl-kdo2-lipidA  (cytosol)
   Genes: SEEM6152_RS42255

10. heptosyltransferase III (LPS core synthesis) (HEPT3), EC 2.4.1.-
   ADP-L-glycero-D-manno-heptose + phospho-heptosyl-heptosyl-kdo2-lipidA → ADP + H+ + heptosyl-phospho-heptosyl-heptosyl-kdo2-lipidA  (cytosol)
   Genes: SEEM6152_RS42245

11. LPS heptose kinase II (LPS core synthesis) (HEPK2), EC 2.7.1.167
   ATP + heptosyl-phospho-heptosyl-heptosyl-kdo2-lipidA → ADP + H+ + phospho-heptosyl-phospho-heptosyl-heptosyl-kdo2-lipidA  (cytosol)
   Genes: SEEM6152_RS42280

12. 3-deoxy-D-manno-octulosonic acid transferase III (LPS core biosynthesis) (MOAT3C), EC 2.4.99.12
   CMP-3-deoxy-D-manno-octulosonate + phospho-heptosyl-phospho-heptosyl-heptosyl-kdo2-lipidA → CMP + H+ + kdo-phospho-heptosyl-phospho-heptosyl-heptosyl-kdo2-lipidA  (cytosol)
   Genes: SEEM6152_RS42285

13. rhamnosyltransferase I (LPS core biosynthesis) (RHAT1), EC 2.4.1.-
   dTDP-L-rhamnose + kdo-phospho-heptosyl-phospho-heptosyl-heptosyl-kdo2-lipidA → dTDP + H+ + inner core oligosaccharide lipid A (E coli)  (cytosol)

14. glucosyltransferase I (LPS core synthesis) (GLCTR1), EC 2.4.1.-
   inner core oligosaccharide lipid A (E coli) + UDPglucose → glucosyl-inner core oligosaccharide lipid A + H+ + UDP  (cytosol)
   Genes: SEEM6152_RS42250

15. galactosyltransferase I (LPS core synthesis) (GALT1), EC 2.4.1.-
   glucosyl-inner core oligosaccharide lipid A + UDPglucose → galactosyl-glucosyl-inner core oligosaccharide lipid A + H+ + UDP  (cytosol)
   Genes: SEEM6152_RS42265

16. glucosyltransferase II (LPS core synthesis) (GLCTR2), EC 2.4.1.-
   galactosyl-glucosyl-inner core oligosaccharide lipid A + UDPglucose → glucosyl-galactosyl-glucosyl-inner core oligosaccharide lipid A + H+ + UDP  (cytosol)

17. glucosyltransferase III (LPS core synthesis) (GLCTR3), EC 2.4.1.-
   glucosyl-galactosyl-glucosyl-inner core oligosaccharide lipid A + UDPglucose → glucosyl-glucosyl-galactosyl-glucosyl-inner core oligosaccharide lipid A + H+ + UDP  (cytosol)

18. heptosyltransferase IV (LPS core synthesis) (HEPT4), EC 2.4.1.56
   ADP-L-glycero-D-manno-heptose + glucosyl-glucosyl-galactosyl-glucosyl-inner core oligosaccharide lipid A → ADP + core oligosaccharide lipid A + H+  (cytosol)
   Genes: SEEM6152_RS42290

19. 3-deoxy-D-manno-octulosonic acid transferase (MOAT), EC 2.4.99.12
   CMP-3-deoxy-D-manno-octulosonate + 2,3,23-Tetrakis(beta-hydroxymyristoyl)-D-glucosaminyl-1,6-beta-D-glucosamine 1,4-bisphosphate → CMP + H+ + KDO-lipid IV(A)  (cytosol)

20. sedoheptulose 7-phosphate isomerase (reversible) (S7PIr), EC 5.3.1.-
   Sedoheptulose 7-phosphate ⇌ D-Glycero-D-manno-heptose 7-phosphate  (cytosol)

21. D-glycero-D-manno-heptose 7-phosphate kinase (GMHEPK), EC 2.7.1.167, 2.7.7.70
   ATP + D-Glycero-D-manno-heptose 7-phosphate → ADP + D-Glycero-D-manno-heptose 1,7-bisphosphate + H+  (cytosol)

22. D-glycero-D-manno-heptose 1,7-bisphosphate phosphatase (GMHEPPA), EC 3.1.3.82, 3.1.3.83
   D-Glycero-D-manno-heptose 1,7-bisphosphate + H2O → D-Glycero-D-manno-heptose 1-phosphate + phosphate  (cytosol)
   Genes: SEEM6152_RS43015 or WP_000830105.1

23. D-glycero-D-manno-hepose 1-phosphate adenyltransferase (GMHEPAT), EC 2.7.1.167, 2.7.7.70
   ATP + D-Glycero-D-manno-heptose 1-phosphate + H+ → ADP-D-glycero-D-manno-heptose + Diphosphate  (cytosol)

24. ADP-D-glycero-D-manno-heptose epimerase (AGMHE), EC 5.1.3.20
   ADP-D-glycero-D-manno-heptose → ADP-L-glycero-D-manno-heptose  (cytosol)
   Genes: SEEM6152_RS42310 or WP_000525757.1

25. dTDP-4-dehydrorhamnose reductase, reversible (TDPDRRr), EC 1.1.1.133
   dTDP-4-dehydro-6-deoxy-L-mannose(2-) + H+ + NADPH ⇌ dTDP-L-rhamnose + NADP+  (cytosol)

26. UDP-3-O-acetylglucosamine deacetylase (UHGADA), EC 3.5.1.108
   H2O + UDP-3-O-(3-hydroxytetradecanoyl)-N-acetylglucosamine → Acetate + UDP-3-O-(3-hydroxytetradecanoyl)-D-glucosamine  (cytosol)
   Genes: SEEM6152_RS33950 or WP_000595487.1

27. UDP-3-O-(3-hydroxymyristoyl)glucosamine acyltransferase (U23GAAT), EC 2.3.1.191
   (R)-3-Hydroxytetradecanoyl-[acyl-carrier protein] + UDP-3-O-(3-hydroxytetradecanoyl)-D-glucosamine → acyl carrier protein + H+ + UDP-2,3-bis(3-hydroxytetradecanoyl)glucosamine  (cytosol)
   Genes: SEEM6152_RS33490

28. Lipid A disaccaride synthase (LPADSS), EC 2.4.1.182
   2,3-Bis(3-hydroxytetradecanoyl)-beta-D-glucosaminyl 1-phosphate + UDP-2,3-bis(3-hydroxytetradecanoyl)glucosamine → H+ + Lipid A Disaccharide + UDP  (cytosol)
   Genes: SEEM6152_RS33475 or WP_000226531.1

29. Tetraacyldisaccharide 4kinase (TDSK), EC 2.7.1.130
   ATP + Lipid A Disaccharide → ADP + H+ + 2,3,23-Tetrakis(beta-hydroxymyristoyl)-D-glucosaminyl-1,6-beta-D-glucosamine 1,4-bisphosphate  (cytosol)
   Genes: WP_000561687.1 or SEEM6152_RS37345

30. UDP-sugar hydrolase (USHD), EC 3.6.1.45
   H2O + UDP-2,3-bis(3-hydroxytetradecanoyl)glucosamine → 2 H+ + 2,3-Bis(3-hydroxytetradecanoyl)-beta-D-glucosaminyl 1-phosphate + UMP  (cytosol)
   Genes: SEEM6152_RS24835